# Biosynthesis of cofactors - Legionella pneumophila Lens (serogroup 1)
KEGG pathway lpf01240
Organism: Legionella pneumophila Lens (serogroup 1) (Prokaryotes > Bacteria > other Gammaproteobacteria > Legionella)
Genes are placed on KEGG's reference pathway by orthology. The organism may not use every step.
Class: Pathway map

## Heme biosynthesis, plants and bacteria, glutamate => heme (module M00121, complete in this genome)
Step 1: L-Glutamate => L-Glutamyl-tRNA(Glu). tRNA(Glu) + L-Glutamate + ATP <=> L-Glutamyl-tRNA(Glu) + Diphosphate + AMP (R05578, EC 6.1.1.17). Catalysed by glutamyl-tRNA synthetase: gltX (lpl1875).
Step 2: L-Glutamyl-tRNA(Glu) => (S)-4-Amino-5-oxopentanoate. L-Glutamyl-tRNA(Glu) + NADPH + H+ <=> (S)-4-Amino-5-oxopentanoate + tRNA(Glu) + NADP+ (R04109, EC 1.2.1.70). Catalysed by glutamyl-tRNA reductase: hemA (lpl2256).
Step 3: (S)-4-Amino-5-oxopentanoate => 5-Aminolevulinate. 5-Aminolevulinate <=> (S)-4-Amino-5-oxopentanoate (R02272, EC 5.4.3.8). Catalysed by glutamate-1-semialdehyde 2,1-aminomutase: hemL (lpl1492).
Step 4: 5-Aminolevulinate => Porphobilinogen. 2 5-Aminolevulinate <=> Porphobilinogen + 2 H2O (R00036, EC 4.2.1.24). Catalysed by porphobilinogen synthase: hemB (lpl1772).
Step 5: Porphobilinogen => Hydroxymethylbilane. 4 Porphobilinogen + H2O <=> Hydroxymethylbilane + 4 Ammonia (R00084, EC 2.5.1.61). Catalysed by hydroxymethylbilane synthase: hemC (lpl2660).
Step 6: Hydroxymethylbilane => Uroporphyrinogen III. Hydroxymethylbilane <=> Uroporphyrinogen III + H2O (R03165, EC 4.2.1.75). Catalysed by uroporphyrinogen-III synthase: hemD (lpl2661).
Step 7: Uroporphyrinogen III => Coproporphyrinogen III. Uroporphyrinogen III <=> Coproporphyrinogen III + 4 CO2 (R03197, EC 4.1.1.37). Catalysed by uroporphyrinogen decarboxylase: hemE (lpl2005).
Step 8: Coproporphyrinogen III => Protoporphyrinogen IX. Coproporphyrinogen III + Oxygen <=> Protoporphyrinogen IX + 2 CO2 + 2 H2O (R03220, EC 1.3.3.3). Catalysed by coproporphyrinogen III oxidase: hemF (lpl1223).
Step 9: Protoporphyrinogen IX => Protoporphyrin. Protoporphyrinogen IX + 3 Acceptor <=> Protoporphyrin + 3 Reduced acceptor (R12605, EC 1.3.99.-). Catalysed by protoporphyrinogen IX oxidase: lpl1490.
Step 10: Protoporphyrin => Heme. Protoporphyrin + Fe2+ <=> Heme + 2 H+ (R00310, EC 4.98.1.1). Catalysed by protoporphyrin/coproporphyrin ferrochelatase: hemZ (lpl0468).

## Pimeloyl-ACP biosynthesis, BioC-BioH pathway, malonyl-ACP => pimeloyl-ACP (module M00572, complete in this genome)
Step 1: Malonyl-[acyl-carrier protein] => Malonyl-[acp] methyl ester. S-Adenosyl-L-methionine + Malonyl-[acyl-carrier protein] <=> S-Adenosyl-L-homocysteine + Malonyl-[acp] methyl ester (R09543, EC 2.1.1.197). Catalysed by malonyl-CoA O-methyltransferase: lpl2251.
Step 2: Malonyl-[acp] methyl ester => 3-Ketoglutaryl-[acp] methyl ester. Malonyl-[acp] methyl ester + Malonyl-[acyl-carrier protein] <=> 3-Ketoglutaryl-[acp] methyl ester + CO2 + Acyl-carrier protein (R10115, EC 2.3.1.179, 2.3.1.41). Catalysed by 3-oxoacyl-[acyl-carrier-protein] synthase I: lpl0402, lpl0403; 3-oxoacyl-[acyl-carrier-protein] synthase II: fabF (lpl0102), fabF (lpl1348).
Step 3: 3-Ketoglutaryl-[acp] methyl ester => 3-Hydroxyglutaryl-[acp] methyl ester. 3-Ketoglutaryl-[acp] methyl ester + NADPH + H+ <=> 3-Hydroxyglutaryl-[acp] methyl ester + NADP+ (R10116, EC 1.1.1.100). Catalysed by 3-oxoacyl-[acyl-carrier protein] reductase: fabG (lpl1346), lpl2157.
Step 4: 3-Hydroxyglutaryl-[acp] methyl ester => Enoylglutaryl-[acp] methyl ester. 3-Hydroxyglutaryl-[acp] methyl ester <=> Enoylglutaryl-[acp] methyl ester + H2O (R10117, EC 4.2.1.59). Catalysed by 3-hydroxyacyl-[acyl-carrier-protein] dehydratase: fabZ (lpl0548).
Step 5: Enoylglutaryl-[acp] methyl ester => Glutaryl-[acp] methyl ester. Enoylglutaryl-[acp] methyl ester + NADPH + H+ <=> Glutaryl-[acp] methyl ester + NADP+ (R10118, EC 1.3.1.10). Catalysed by enoyl-[acyl-carrier protein] reductase I: fabI (lpl1820).
Step 6: Glutaryl-[acp] methyl ester => 3-Ketopimeloyl-[acp] methyl ester. Glutaryl-[acp] methyl ester + Malonyl-[acyl-carrier protein] <=> 3-Ketopimeloyl-[acp] methyl ester + CO2 + Acyl-carrier protein (R10119, EC 2.3.1.179, 2.3.1.41). Catalysed by 3-oxoacyl-[acyl-carrier-protein] synthase I: lpl0402, lpl0403; 3-oxoacyl-[acyl-carrier-protein] synthase II: fabF.
Step 7: 3-Ketopimeloyl-[acp] methyl ester => 3-Hydroxypimeloyl-[acp] methyl ester. 3-Ketopimeloyl-[acp] methyl ester + NADPH + H+ <=> 3-Hydroxypimeloyl-[acp] methyl ester + NADP+ (R10120, EC 1.1.1.100). Catalysed by 3-oxoacyl-[acyl-carrier protein] reductase: fabG, lpl2157.
Step 8: 3-Hydroxypimeloyl-[acp] methyl ester => Enoylpimeloyl-[acp] methyl ester. 3-Hydroxypimeloyl-[acp] methyl ester <=> Enoylpimeloyl-[acp] methyl ester + H2O (R10121, EC 4.2.1.59). Catalysed by 3-hydroxyacyl-[acyl-carrier-protein] dehydratase: fabZ.
Step 9: Enoylpimeloyl-[acp] methyl ester => Pimeloyl-[acyl-carrier protein] methyl ester. Enoylpimeloyl-[acp] methyl ester + NADPH + H+ <=> Pimeloyl-[acyl-carrier protein] methyl ester + NADP+ (R10122, EC 1.3.1.10). Catalysed by enoyl-[acyl-carrier protein] reductase I: fabI.
Step 10: Pimeloyl-[acyl-carrier protein] methyl ester => Pimeloyl-[acyl-carrier protein]. Pimeloyl-[acyl-carrier protein] methyl ester + H2O <=> Pimeloyl-[acyl-carrier protein] + Methanol (R09725, EC 3.1.1.85). Catalysed by pimeloyl-[acyl-carrier protein] methyl ester esterase: bioH (lpl1554).

## Tetrahydrofolate biosynthesis, GTP => THF (module M00126, complete in this genome)
Step 1: GTP => Formamidopyrimidine nucleoside triphosphate. GTP + H2O <=> Formamidopyrimidine nucleoside triphosphate (R00428, EC 3.5.4.16). Catalysed by GTP cyclohydrolase IA: folE (lpl2683).
Step 2: Formamidopyrimidine nucleoside triphosphate => 2,5-Diaminopyrimidine nucleoside triphosphate. Formamidopyrimidine nucleoside triphosphate + H2O <=> 2,5-Diaminopyrimidine nucleoside triphosphate + Formate (R05046, EC 3.5.4.16). Catalysed by GTP cyclohydrolase IA: folE.
Step 3: 2,5-Diaminopyrimidine nucleoside triphosphate <=> 2,5-Diamino-6-(5'-triphosphoryl-3',4'-trihydroxy-2'-oxopentyl)-amino-4-oxopyrimidine (R05048, EC 3.5.4.16). Catalysed by GTP cyclohydrolase IA: folE.
Step 4: 2,5-Diamino-6-(5'-triphosphoryl-3',4'-trihydroxy-2'-oxopentyl)-amino-4-oxopyrimidine => 7,8-Dihydroneopterin 3'-triphosphate. 7,8-Dihydroneopterin 3'-triphosphate + H2O <=> 2,5-Diamino-6-(5'-triphosphoryl-3',4'-trihydroxy-2'-oxopentyl)-amino-4-oxopyrimidine (R04639, EC 3.5.4.16). Catalysed by GTP cyclohydrolase IA: folE.
Step 5: 7,8-Dihydroneopterin 3'-triphosphate => Dihydroneopterin phosphate. Reaction R04638. No gene is listed for this step.
Step 6: Dihydroneopterin phosphate => 7,8-Dihydroneopterin. Reaction R04621. No gene is listed for this step.
* Alternative to steps 5-6: 7,8-Dihydroneopterin 3'-triphosphate => 7,8-Dihydroneopterin. 7,8-Dihydroneopterin 3'-triphosphate + 3 H2O <=> 7,8-Dihydroneopterin + 3 Orthophosphate (R04620, EC 3.1.3.1). Catalysed by alkaline phosphatase D: lpl2511.
Step 7: 7,8-Dihydroneopterin => 6-(Hydroxymethyl)-7,8-dihydropterin. 7,8-Dihydroneopterin <=> Glycolaldehyde + 6-(Hydroxymethyl)-7,8-dihydropterin (R03504, EC 4.1.2.25). Catalysed by 7,8-dihydroneopterin aldolase/epimerase/oxygenase: folB (lpl2006).
Step 8: 6-(Hydroxymethyl)-7,8-dihydropterin => 6-Hydroxymethyl-7,8-dihydropterin diphosphate. ATP + 6-(Hydroxymethyl)-7,8-dihydropterin <=> AMP + 6-Hydroxymethyl-7,8-dihydropterin diphosphate (R03503, EC 2.7.6.3). Catalysed by 2-amino-4-hydroxy-6-hydroxymethyldihydropteridine diphosphokinase: folK (lpl1487).
Step 9: From the product of step 7: 6-(Hydroxymethyl)-7,8-dihydropterin => Dihydropteroate. 6-(Hydroxymethyl)-7,8-dihydropterin + 4-Aminobenzoate <=> Dihydropteroate + H2O (R03066, EC 2.5.1.15). Catalysed by dihydropteroate synthase: folP (lpl2710).
Step 10: From the product of step 8: 6-Hydroxymethyl-7,8-dihydropterin diphosphate => Dihydropteroate. 6-Hydroxymethyl-7,8-dihydropterin diphosphate + 4-Aminobenzoate <=> Diphosphate + Dihydropteroate (R03067, EC 2.5.1.15). Catalysed by dihydropteroate synthase: folP.
Step 11: Dihydropteroate => Dihydrofolate. ATP + Dihydropteroate + L-Glutamate <=> ADP + Orthophosphate + Dihydrofolate (R02237, EC 6.3.2.12, 6.3.2.17). Catalysed by dihydrofolate synthase / folylpolyglutamate synthase: folC (lpl1295).
Step 12: Dihydrofolate <=> Tetrahydrofolate. Tetrahydrofolate + NAD+ <=> Dihydrofolate + NADH + H+ (R00936, EC 1.5.1.3). Catalysed by dihydrofolate reductase: folA (lpl0353). Alternatively: Tetrahydrofolate + NADP+ <=> Dihydrofolate + NADPH + H+ (R00939, EC 1.5.1.3). Catalysed by dihydrofolate reductase: folA.

## Pyrimidine ribonucleotide biosynthesis, UMP => UDP/UTP,CDP/CTP (module M00052, complete in this genome)
Step 1: UMP <=> UDP. ATP + UMP <=> ADP + UDP (R00158, EC 2.7.4.22). Catalysed by uridylate kinase: pyrH (lpl1671).
Step 2: UDP <=> UTP. ATP + UDP <=> ADP + UTP (R00156, EC 2.7.4.6). Catalysed by nucleoside-diphosphate kinase: ndk (lpl1478).
Step 3: UTP => CTP. ATP + UTP + Ammonia <=> ADP + Orthophosphate + CTP (R00571, EC 6.3.4.2). Catalysed by CTP synthase: pyrG (lpl1190). Alternatively: ATP + UTP + L-Glutamine + H2O <=> ADP + Orthophosphate + CTP + L-Glutamate (R00573, EC 6.3.4.2). Catalysed by CTP synthase: pyrG.
Step 4: CTP <=> CDP. ATP + CDP <=> ADP + CTP (R00570, EC 2.7.4.6). Catalysed by nucleoside-diphosphate kinase: ndk.

## NAD biosynthesis, aspartate => quinolinate => NAD (module M00115, complete in this genome)
Step 1: L-Aspartate => Iminoaspartate. L-Aspartate + Oxygen <=> Iminoaspartate + Hydrogen peroxide (R00481, EC 1.4.3.16). Catalysed by L-aspartate oxidase: nadB (lpl0833).
Step 2: Iminoaspartate => Quinolinate. Quinolinate + 2 H2O + Orthophosphate <=> Iminoaspartate + Glycerone phosphate (R04292, EC 2.5.1.72). Catalysed by quinolinate synthase: nadA (lpl0832).
Step 3: Quinolinate => Nicotinate D-ribonucleotide. Nicotinate D-ribonucleotide + Diphosphate + CO2 <=> Quinolinate + 5-Phospho-alpha-D-ribose 1-diphosphate (R03348, EC 2.4.2.19). Catalysed by nicotinate-nucleotide pyrophosphorylase (carboxylating): nadC (lpl0840).
Step 4: Nicotinate D-ribonucleotide => Deamino-NAD+. ATP + Nicotinate D-ribonucleotide <=> Diphosphate + Deamino-NAD+ (R03005, EC 2.7.7.18). Catalysed by nicotinate-nucleotide adenylyltransferase: nadD (lpl1298).
Step 5: Deamino-NAD+ => NAD+. ATP + Deamino-NAD+ + L-Glutamine + H2O <=> AMP + Diphosphate + NAD+ + L-Glutamate (R00257, EC 6.3.5.1). Catalysed by NAD+ synthase (glutamine-hydrolysing): lpl0771.

## Coenzyme A biosynthesis, pantothenate => CoA (module M00120, complete in this genome)
Step 1: Pantothenate => D-4'-Phosphopantothenate. ATP + Pantothenate <=> ADP + D-4'-Phosphopantothenate (R03018, EC 2.7.1.33). Catalysed by type III pantothenate kinase: lpl0943.
Step 2: D-4'-Phosphopantothenate => (R)-4'-Phosphopantothenoyl-L-cysteine. CTP + D-4'-Phosphopantothenate + L-Cysteine <=> CMP + Diphosphate + (R)-4'-Phosphopantothenoyl-L-cysteine (R04231, EC 6.3.2.5). Catalysed by phosphopantothenoylcysteine decarboxylase / phosphopantothenate---cysteine ligase: dfp (lpl2408).
Step 3: (R)-4'-Phosphopantothenoyl-L-cysteine => Pantetheine 4'-phosphate. (R)-4'-Phosphopantothenoyl-L-cysteine <=> Pantetheine 4'-phosphate + CO2 (R03269, EC 4.1.1.36). Catalysed by phosphopantothenoylcysteine decarboxylase / phosphopantothenate---cysteine ligase: dfp.
Step 4: Pantetheine 4'-phosphate => Dephospho-CoA. ATP + Pantetheine 4'-phosphate <=> Diphosphate + Dephospho-CoA (R03035, EC 2.7.7.3). Catalysed by pantetheine-phosphate adenylyltransferase: lpl0590.
Step 5: Dephospho-CoA => CoA. ATP + Dephospho-CoA <=> ADP + CoA (R00130, EC 2.7.1.24). Catalysed by dephospho-CoA kinase: lpl1561.

## Biotin biosynthesis, pimeloyl-ACP/CoA => biotin (module M00123, complete in this genome)
Step 1: Pimeloyl-[acyl-carrier protein] => 8-Amino-7-oxononanoate. Pimeloyl-[acyl-carrier protein] + L-Alanine <=> 8-Amino-7-oxononanoate + Acyl-carrier protein + CO2 (R10124, EC 2.3.1.47). Catalysed by 8-amino-7-oxononanoate synthase: bioF (lpl1555).
Step 2: New starting compound: Pimeloyl-CoA => 8-Amino-7-oxononanoate. Pimeloyl-CoA + L-Alanine <=> 8-Amino-7-oxononanoate + CoA + CO2 (R03210, EC 2.3.1.47). Catalysed by 8-amino-7-oxononanoate synthase: bioF.
Step 3: 8-Amino-7-oxononanoate => 7,8-Diaminononanoate. S-Adenosyl-L-methionine + 8-Amino-7-oxononanoate <=> S-Adenosyl-4-methylthio-2-oxobutanoate + 7,8-Diaminononanoate (R03231, EC 2.6.1.62). Catalysed by adenosylmethionine---8-amino-7-oxononanoate aminotransferase: bioA (lpl1557).
Step 4: 7,8-Diaminononanoate => Dethiobiotin. ATP + 7,8-Diaminononanoate + CO2 <=> ADP + Orthophosphate + Dethiobiotin (R03182, EC 6.3.3.3). Catalysed by dethiobiotin synthetase: bioD (lpl1553).
Step 5: Dethiobiotin => Biotin. Dethiobiotin + Sulfur donor + 2 S-Adenosyl-L-methionine + 2 e- + 2 H+ <=> Biotin + 2 L-Methionine + 2 5'-Deoxyadenosine (R01078, EC 2.8.1.6). Catalysed by biotin synthase: bioB (lpl1556).

## Adenine ribonucleotide biosynthesis, IMP => ADP,ATP (module M00049, complete in this genome)
Step 1: IMP => N6-(1,2-Dicarboxyethyl)-AMP. GTP + IMP + L-Aspartate <=> GDP + Orthophosphate + N6-(1,2-Dicarboxyethyl)-AMP (R01135, EC 6.3.4.4). Catalysed by adenylosuccinate synthase: purA (lpl0526).
Step 2: N6-(1,2-Dicarboxyethyl)-AMP => AMP. N6-(1,2-Dicarboxyethyl)-AMP <=> Fumarate + AMP (R01083, EC 4.3.2.2). Catalysed by adenylosuccinate lyase: purB (lpl0834).
Step 3: AMP => ADP. ATP + AMP <=> 2 ADP (R00127, EC 2.7.4.3). Catalysed by adenylate kinase: adk (lpl1362).
Step 4: ADP => ATP. ATP + NDP <=> ADP + Nucleoside triphosphate (R00331, EC 2.7.4.6). Catalysed by nucleoside-diphosphate kinase: ndk.

## Lipoic acid biosynthesis, plants and bacteria, octanoyl-ACP => dihydrolipoyl-E2/H (module M00881, complete in this genome)
Step 1: Octanoyl-[acp] => [Lipoyl-carrier protein E2]-N6-octanoyl-L-lysine. Octanoyl-[acp] + Lipoyl-carrier protein E2 <=> [Lipoyl-carrier protein E2]-N6-octanoyl-L-lysine + Acyl-carrier protein (R12427, EC 2.3.1.181). Catalysed by lipoyl(octanoyl) transferase: lssX (lpl1514).
Step 2: [Lipoyl-carrier protein E2]-N6-octanoyl-L-lysine => Enzyme N6-(dihydrolipoyl)lysine. [Lipoyl-carrier protein E2]-N6-octanoyl-L-lysine + [Fe-S] cluster scaffold protein carrying a [4Fe-4S]2+ cluster + 2 S-Adenosyl-L-methionine + 2 Reduced [2Fe-2S] ferredoxin + 8 H+ <=> Enzyme N6-(dihydrolipoyl)lysine + [Fe-S] cluster scaffold protein + 2 Hydrogen sulfide + 4 Fe2+ + 2 L-Methionine + 2 5'-Deoxyadenosine + 2 Oxidized [2Fe-2S] ferredoxin (R12423, EC 2.8.1.8). Catalysed by lipoyl synthase: lipA (lpl0781).
Step 3: From the substrate of step 1: Octanoyl-[acp] => [Glycine cleavage system H]-N6-octanoyl-L-lysine. Octanoyl-[acp] + Glycine cleavage system H <=> [Glycine cleavage system H]-N6-octanoyl-L-lysine + Acyl-carrier protein (R12428, EC 2.3.1.181). Catalysed by lipoyl(octanoyl) transferase: lssX.
Step 4: [Glycine cleavage system H]-N6-octanoyl-L-lysine => Dihydrolipoylprotein. [Glycine cleavage system H]-N6-octanoyl-L-lysine + [Fe-S] cluster scaffold protein carrying a [4Fe-4S]2+ cluster + 2 S-Adenosyl-L-methionine + 2 Reduced [2Fe-2S] ferredoxin + 8 H+ <=> Dihydrolipoylprotein + [Fe-S] cluster scaffold protein + 2 Hydrogen sulfide + 4 Fe2+ + 2 L-Methionine + 2 5'-Deoxyadenosine + 2 Oxidized [2Fe-2S] ferredoxin (R12424, EC 2.8.1.8). Catalysed by lipoyl synthase: lipA.

## Glutathione biosynthesis, glutamate => glutathione (module M00118, complete in this genome)
Step 1: L-Glutamate => gamma-L-Glutamyl-L-cysteine. ATP + L-Glutamate + L-Cysteine <=> ADP + Orthophosphate + gamma-L-Glutamyl-L-cysteine (R00894, EC 6.3.2.2). Catalysed by glutamate---cysteine ligase: lpl1812.
Step 2: gamma-L-Glutamyl-L-cysteine => Glutathione. ATP + gamma-L-Glutamyl-L-cysteine + Glycine <=> ADP + Orthophosphate + Glutathione (R00497, EC 6.3.2.3). Catalysed by glutathione synthase: gshB (lpl1811).

## Riboflavin biosynthesis, plants and bacteria, GTP => riboflavin/FMN/FAD (module M00125, partly present)
Step 1: GTP => 2,5-Diamino-6-(5-phospho-D-ribosylamino)pyrimidin-4(3H)-one. GTP + 4 H2O <=> Formate + 2,5-Diamino-6-(5-phospho-D-ribosylamino)pyrimidin-4(3H)-one + 2 Orthophosphate (R00425, EC 3.5.4.25). Catalysed by 3,4-dihydroxy 2-butanone 4-phosphate synthase / GTP cyclohydrolase II: ribA (lpl1188).
Step 2: 2,5-Diamino-6-(5-phospho-D-ribosylamino)pyrimidin-4(3H)-one => 5-Amino-6-(5'-phosphoribosylamino)uracil. 2,5-Diamino-6-(5-phospho-D-ribosylamino)pyrimidin-4(3H)-one + H2O <=> 5-Amino-6-(5'-phosphoribosylamino)uracil + Ammonia (R03459, EC 3.5.4.26). Catalysed by diaminohydroxyphosphoribosylaminopyrimidine deaminase / 5-amino-6-(5-phosphoribosylamino)uracil reductase: ribD (lpl1186).
Step 3: 5-Amino-6-(5'-phosphoribosylamino)uracil => 5-Amino-6-(5'-phospho-D-ribitylamino)uracil. 5-Amino-6-(5'-phospho-D-ribitylamino)uracil + NADP+ <=> 5-Amino-6-(5'-phosphoribosylamino)uracil + NADPH + H+ (R03458, EC 1.1.1.193). Catalysed by diaminohydroxyphosphoribosylaminopyrimidine deaminase / 5-amino-6-(5-phosphoribosylamino)uracil reductase: ribD.
Step 4: 5-Amino-6-(5'-phospho-D-ribitylamino)uracil => 5-Amino-6-(1-D-ribitylamino)uracil. Reaction R07280. No gene is listed for this step.
Step 5: New starting compound: D-Ribulose 5-phosphate => L-3,4-Dihydroxybutan-2-one 4-phosphate. D-Ribulose 5-phosphate <=> L-3,4-Dihydroxybutan-2-one 4-phosphate + Formate (R07281, EC 4.1.99.12). Catalysed by 3,4-dihydroxy 2-butanone 4-phosphate synthase / GTP cyclohydrolase II: ribA.
Step 6: 5-Amino-6-(1-D-ribitylamino)uracil + L-3,4-Dihydroxybutan-2-one 4-phosphate => 6,7-Dimethyl-8-(D-ribityl)lumazine. 5-Amino-6-(1-D-ribitylamino)uracil + L-3,4-Dihydroxybutan-2-one 4-phosphate <=> 6,7-Dimethyl-8-(D-ribityl)lumazine + 2 H2O + Orthophosphate (R04457, EC 2.5.1.78). Catalysed by 6,7-dimethyl-8-ribityllumazine synthase: ribH (lpl1189).
Step 7: 6,7-Dimethyl-8-(D-ribityl)lumazine => Riboflavin. 2 6,7-Dimethyl-8-(D-ribityl)lumazine <=> Riboflavin + 5-Amino-6-(1-D-ribitylamino)uracil (R00066, EC 2.5.1.9). Catalysed by riboflavin synthase: ribE (lpl1187).
Step 8: Riboflavin => FMN. ATP + Riboflavin <=> ADP + FMN (R00549, EC 2.7.1.26). Catalysed by riboflavin kinase / FMN adenylyltransferase: ribF (lpl0967).
Step 9: FMN => FAD. ATP + FMN <=> Diphosphate + FAD (R00161, EC 2.7.7.2). Catalysed by riboflavin kinase / FMN adenylyltransferase: ribF.

## Ubiquinone biosynthesis, prokaryotes, chorismate (+ polyprenyl-PP) => ubiquinol (module M00117, partly present)
Step 1: Chorismate <=> 4-Hydroxybenzoate. Reaction R01302. No gene is listed for this step.
Step 2: 4-Hydroxybenzoate + all-trans-Polyprenyl diphosphate => 4-Hydroxy-3-polyprenylbenzoate. all-trans-Polyprenyl diphosphate + 4-Hydroxybenzoate <=> 4-Hydroxy-3-polyprenylbenzoate + Diphosphate (R05000, EC 2.5.1.39). Catalysed by 4-hydroxybenzoate polyprenyltransferase: ubiA (lpl1381).
Step 3: 4-Hydroxy-3-polyprenylbenzoate => 2-Polyprenylphenol. 2-Polyprenylphenol + CO2 <=> 4-Hydroxy-3-polyprenylbenzoate (R04985, EC 4.1.1.98). Catalysed by 4-hydroxy-3-polyprenylbenzoate decarboxylase: ubiD (lpl2862); flavin prenyltransferase: lpl2796.
Step 4: 2-Polyprenylphenol => 2-Polyprenyl-6-hydroxyphenol. 2-Polyprenylphenol + NADPH + H+ + Oxygen <=> 2-Polyprenyl-6-hydroxyphenol + NADP+ + H2O (R08768, EC 1.14.13.240). Catalysed by 2-polyprenylphenol 6-hydroxylase: lpl0081.
Step 5: 2-Polyprenyl-6-hydroxyphenol => 2-Polyprenyl-6-methoxyphenol. 2-Polyprenyl-6-hydroxyphenol + S-Adenosyl-L-methionine <=> 2-Polyprenyl-6-methoxyphenol + S-Adenosyl-L-homocysteine (R08769, EC 2.1.1.222). Catalysed by 2-polyprenyl-6-hydroxyphenyl methylase / 3-demethylubiquinone-9 3-methyltransferase: ubiG (lpl1658).
Step 6: 2-Polyprenyl-6-methoxyphenol => 2-Methoxy-6-all-trans-polyprenyl-1,4-benzoquinol. 2-Polyprenyl-6-methoxyphenol + Oxygen <=> 2-Methoxy-6-all-trans-polyprenyl-1,4-benzoquinol + H2O (R12658, EC 1.14.13.-). Catalysed by 2-octaprenyl-6-methoxyphenol hydroxylase: ubiH (lpl0080).
Step 7: 2-Methoxy-6-all-trans-polyprenyl-1,4-benzoquinol => 5-Methoxy-2-methyl-3-(all-trans-polyprenyl)benzene-1,4-diol. S-Adenosyl-L-methionine + 2-Methoxy-6-all-trans-polyprenyl-1,4-benzoquinol <=> S-Adenosyl-L-homocysteine + 5-Methoxy-2-methyl-3-(all-trans-polyprenyl)benzene-1,4-diol (R09737, EC 2.1.1.201). Catalysed by demethylmenaquinone methyltransferase / 2-methoxy-6-polyprenyl-1,4-benzoquinol methylase: ubiE (lpl2818).
Step 8: 5-Methoxy-2-methyl-3-(all-trans-polyprenyl)benzene-1,4-diol => 3-Demethylubiquinol. 5-Methoxy-2-methyl-3-(all-trans-polyprenyl)benzene-1,4-diol + Reduced acceptor + Oxygen <=> 3-Demethylubiquinol + Acceptor + H2O (R12067, EC 1.14.99.60). Catalysed by 3-demethoxyubiquinol 3-hydroxylase: lpl0029.
Step 9: 3-Demethylubiquinol => Ubiquinol. S-Adenosyl-L-methionine + 3-Demethylubiquinol <=> S-Adenosyl-L-homocysteine + Ubiquinol (R12657, EC 2.1.1.64). Catalysed by 2-polyprenyl-6-hydroxyphenyl methylase / 3-demethylubiquinone-9 3-methyltransferase: ubiG.

## De novo pyrimidine biosynthesis, glutamine (+ PRPP) => UMP (module M00051, partly present)
Step 1: L-Glutamine => Carbamoyl phosphate. 2 ATP + L-Glutamine + HCO3- + H2O <=> 2 ADP + Orthophosphate + L-Glutamate + Carbamoyl phosphate (R00575, EC 6.3.5.5). Catalysed by carbamoyl-phosphate synthase large subunit: carB (lpl2550); carbamoyl-phosphate synthase small subunit: carA (lpl2000).
Step 2: Carbamoyl phosphate => N-Carbamoyl-L-aspartate. Carbamoyl phosphate + L-Aspartate <=> Orthophosphate + N-Carbamoyl-L-aspartate (R01397, EC 2.1.3.2). Catalysed by aspartate carbamoyltransferase catalytic subunit: pyrB (lpl0622).
Step 3: N-Carbamoyl-L-aspartate => (S)-Dihydroorotate. (S)-Dihydroorotate + H2O <=> N-Carbamoyl-L-aspartate (R01993, EC 3.5.2.3). Catalysed by dihydroorotase: pyrC (lpl2893).
Step 4: (S)-Dihydroorotate => Orotate. (S)-Dihydroorotate + Quinone <=> Orotate + Hydroquinone (R01868, EC 1.3.5.2). Catalysed by dihydroorotate dehydrogenase: pyrD (lpl1785).
Step 5: Orotate + 5-Phospho-alpha-D-ribose 1-diphosphate => Orotidine 5'-phosphate. Orotidine 5'-phosphate + Diphosphate <=> Orotate + 5-Phospho-alpha-D-ribose 1-diphosphate (R01870, EC 2.4.2.10). Catalysed by orotate phosphoribosyltransferase: pyrE (lpl1212).
Step 6: Orotidine 5'-phosphate => UMP. Orotidine 5'-phosphate <=> UMP + CO2 (R00965, EC 4.1.1.23). Catalysed by orotidine-5'-phosphate decarboxylase: pyrF (lpl1376).

## Pyridoxal phosphate biosynthesis, erythrose-4P => pyridoxal-P (module M00124, partly present)
Step 1: D-Erythrose 4-phosphate <=> 4-Phospho-D-erythronate. Reaction R01825. No gene is listed for this step.
Step 2: 4-Phospho-D-erythronate <=> 2-Oxo-3-hydroxy-4-phosphobutanoate. 4-Phospho-D-erythronate + NAD+ <=> 2-Oxo-3-hydroxy-4-phosphobutanoate + NADH + H+ (R04210, EC 1.1.1.290). Catalysed by erythronate-4-phosphate dehydrogenase: pdxB (lpl0949).
Step 3: 2-Oxo-3-hydroxy-4-phosphobutanoate <=> O-Phospho-4-hydroxy-L-threonine. O-Phospho-4-hydroxy-L-threonine + 2-Oxoglutarate <=> 2-Oxo-3-hydroxy-4-phosphobutanoate + L-Glutamate (R05085, EC 2.6.1.52). Catalysed by phosphoserine aminotransferase: serC (lpl1369).
Step 4: O-Phospho-4-hydroxy-L-threonine => 2-Amino-3-oxo-4-phosphonooxybutyrate. O-Phospho-4-hydroxy-L-threonine + NAD+ <=> 2-Amino-3-oxo-4-phosphonooxybutyrate + NADH + H+ (R05681, EC 1.1.1.262). Catalysed by 4-hydroxythreonine-4-phosphate dehydrogenase: pdxA (lpl0352).
Step 5: 2-Amino-3-oxo-4-phosphonooxybutyrate => 3-Amino-2-oxopropyl phosphate. 2-Amino-3-oxo-4-phosphonooxybutyrate <=> 3-Amino-2-oxopropyl phosphate + CO2 (R07406, EC 1.1.1.262). Catalysed by 4-hydroxythreonine-4-phosphate dehydrogenase: pdxA.
Step 6: 3-Amino-2-oxopropyl phosphate => Pyridoxine phosphate. 3-Amino-2-oxopropyl phosphate + 1-Deoxy-D-xylulose 5-phosphate <=> Pyridoxine phosphate + Orthophosphate + 2 H2O (R05838, EC 2.6.99.2). Catalysed by pyridoxine 5-phosphate synthase: pdxJ (lpl0975).
Step 7: Pyridoxine phosphate => Pyridoxal phosphate. Pyridoxine phosphate + Oxygen <=> Hydrogen peroxide + Pyridoxal phosphate (R00278, EC 1.4.3.5). Catalysed by pyridoxamine 5'-phosphate oxidase: pdxH (lpl0582), lpl2068.

## C1-unit interconversion, prokaryotes (module M00140, partly present)
Step 1: Tetrahydrofolate => 5,10-Methylenetetrahydrofolate. 5,10-Methylenetetrahydrofolate + Glycine + H2O <=> Tetrahydrofolate + L-Serine (R00945, EC 2.1.2.1). Catalysed by glycine hydroxymethyltransferase: glyA (lpl0762).
Step 2: 5,10-Methylenetetrahydrofolate <=> 5,10-Methenyltetrahydrofolate. 5,10-Methylenetetrahydrofolate + NADP+ <=> 5,10-Methenyltetrahydrofolate + NADPH (R01220, EC 1.5.1.5). Catalysed by methylenetetrahydrofolate dehydrogenase (NADP+) / methenyltetrahydrofolate cyclohydrolase: folD (lpl1260).
Step 3: 5,10-Methenyltetrahydrofolate <=> 10-Formyltetrahydrofolate. 5,10-Methenyltetrahydrofolate + H2O <=> 10-Formyltetrahydrofolate + H+ (R01655, EC 3.5.4.9). Catalysed by methylenetetrahydrofolate dehydrogenase (NADP+) / methenyltetrahydrofolate cyclohydrolase: folD.
Step 4: 10-Formyltetrahydrofolate => Tetrahydrofolate. Reaction R00943. No gene is listed for this step.

## Pantothenate biosynthesis, valine/L-aspartate => pantothenate (module M00119, partly present)
Step 1: L-Valine <=> 3-Methyl-2-oxobutanoic acid. Reaction R01214. No gene is listed for this step.
Step 2: 3-Methyl-2-oxobutanoic acid => 2-Dehydropantoate. 5,10-Methylenetetrahydrofolate + 3-Methyl-2-oxobutanoic acid + H2O <=> Tetrahydrofolate + 2-Dehydropantoate (R01226, EC 2.1.2.11). Catalysed by 3-methyl-2-oxobutanoate hydroxymethyltransferase: panB (lpl2588).
Step 3: 2-Dehydropantoate => (R)-Pantoate. Reaction R02472. No gene is listed for this step.
Step 4: New starting compound: L-Aspartate => beta-Alanine. L-Aspartate <=> beta-Alanine + CO2 (R00489, EC 4.1.1.11). Catalysed by aspartate 1-decarboxylase: panD (lpl2856).
Step 5: (R)-Pantoate + beta-Alanine => Pantothenate. ATP + (R)-Pantoate + beta-Alanine <=> AMP + Diphosphate + Pantothenate (R02473, EC 6.3.2.1). Catalysed by pantoate--beta-alanine ligase: panC (lpl2589).

## Further reactions
* Uroporphyrinogen III => Precorrin 2. 2 S-Adenosyl-L-methionine + Uroporphyrinogen III <=> 2 S-Adenosyl-L-homocysteine + Precorrin 2 (R03194, EC 2.1.1.107). Catalysed by uroporphyrin-III C-methyltransferase: hemX (lpl2662).
* 1-Deoxy-D-xylulose 5-phosphate + Iminoglycine + Thiocarboxy-[sulfur-carrier protein] => 2-[(2R,5Z)-2-Carboxy-4-methylthiazol-5(2H)-ylidene]ethyl phosphate. 1-Deoxy-D-xylulose 5-phosphate + Iminoglycine + Thiocarboxy-[sulfur-carrier protein] <=> 2-[(2R,5Z)-2-Carboxy-4-methylthiazol-5(2H)-ylidene]ethyl phosphate + Sulfur-carrier protein + 2 H2O (R10247, EC 2.8.1.10). Catalysed by thiazole synthase: thiG (lpl1458).
* 4-Amino-2-methyl-5-(phosphooxymethyl)pyrimidine => 4-Amino-5-hydroxymethyl-2-methylpyrimidine diphosphate. ATP + 4-Amino-2-methyl-5-(phosphooxymethyl)pyrimidine <=> ADP + 4-Amino-5-hydroxymethyl-2-methylpyrimidine diphosphate (R04509, EC 2.7.4.7). Catalysed by hydroxymethylpyrimidine kinase / phosphomethylpyrimidine kinase / thiamine-phosphate diphosphorylase: thiDE (lpl1457).
* 4-Amino-5-hydroxymethyl-2-methylpyrimidine diphosphate + 2-(2-Carboxy-4-methylthiazol-5-yl)ethyl phosphate => Thiamin monophosphate. 4-Amino-5-hydroxymethyl-2-methylpyrimidine diphosphate + 2-(2-Carboxy-4-methylthiazol-5-yl)ethyl phosphate <=> Thiamin monophosphate + Diphosphate + CO2 (R10712, EC 2.5.1.3). Catalysed by hydroxymethylpyrimidine kinase / phosphomethylpyrimidine kinase / thiamine-phosphate diphosphorylase: thiDE.
* Thiamin monophosphate => Thiamin diphosphate. ATP + Thiamin monophosphate <=> ADP + Thiamin diphosphate (R00617, EC 2.7.4.16). Catalysed by thiamine-monophosphate kinase: thiL (lpl0765).
* Demethylmenaquinol => Menaquinol. Demethylmenaquinol + S-Adenosyl-L-methionine <=> Menaquinol + S-Adenosyl-L-homocysteine (R09736, EC 2.1.1.163). Catalysed by demethylmenaquinone methyltransferase / 2-methoxy-6-polyprenyl-1,4-benzoquinol methylase: ubiE.
* Coproporphyrin III => Fe-coproporphyrin III. Fe-coproporphyrin III + 2 H+ <=> Coproporphyrin III + Fe2+ (R11329, EC 4.99.1.9). Catalysed by protoporphyrin/coproporphyrin ferrochelatase: hemZ.
* L-Kynurenine => 3-Hydroxy-L-kynurenine. L-Kynurenine + Oxygen + NADPH + H+ <=> 3-Hydroxy-L-kynurenine + NADP+ + H2O (R01960, EC 1.14.13.9). Catalysed by kynurenine 3-monooxygenase: lpl0923.
* Glycine => Iminoglycine. Glycine + Oxygen <=> Iminoglycine + Hydrogen peroxide (R07463, EC 1.4.3.19). Catalysed by glycine oxidase: lpl1460.
* Thiamine => Thiamin diphosphate. ATP + Thiamine <=> AMP + Thiamin diphosphate (R00619, EC 2.7.6.2). Catalysed by thiamine pyrophosphokinase: lpl2418.
* Pyridoxal phosphate => 4-Amino-2-methyl-5-(phosphooxymethyl)pyrimidine. Pyridoxal phosphate + L-Histidine <=> 4-Amino-2-methyl-5-(phosphooxymethyl)pyrimidine (R10686). Catalysed by pyrimidine precursor biosynthesis enzyme: lpl1461.
* 8-Amino-7-(carboxyamino)nonanoate => Dethiobiotin. 8-Amino-7-(carboxyamino)nonanoate + ATP <=> Dethiobiotin + ADP + Orthophosphate (R12934, EC 6.3.3.3). Catalysed by dethiobiotin synthetase: bioD.
* Chorismate => 4-Amino-4-deoxychorismate. Chorismate + L-Glutamine <=> 4-Amino-4-deoxychorismate + L-Glutamate (R01716, EC 2.6.1.85). Catalysed by para-aminobenzoate synthetase component I: pabB (lpl1469).
* 4-Amino-4-deoxychorismate => 4-Aminobenzoate. 4-Amino-4-deoxychorismate <=> 4-Aminobenzoate + Pyruvate (R05553, EC 4.1.3.38). Catalysed by 4-amino-4-deoxychorismate lyase: lpl0629.
* Phylloquinone => Phylloquinol. Phylloquinone + NADH + H+ <=> Phylloquinol + NAD+ (R03816, EC 1.6.5.2). Catalysed by NAD(P)H dehydrogenase (quinone): wrbA (lpl0682).
* Heme => Heme O. Heme + H2O + trans,trans-Farnesyl diphosphate <=> Heme O + Diphosphate (R07411, EC 2.5.1.141). Catalysed by heme o synthase: lpl0455.
* Heme O => Heme A. Heme O + H2O + 2 Acceptor <=> Heme A + 2 Reduced acceptor (R07412, EC 1.17.99.9). Catalysed by heme a synthase: lpl0454.
* GTP => 7,8-Dihydroneopterin 3'-triphosphate. GTP + H2O <=> 7,8-Dihydroneopterin 3'-triphosphate + Formate (R00424, EC 3.5.4.16). Catalysed by GTP cyclohydrolase IA: folE.
* 7,8-Dihydroneopterin 3'-triphosphate => 6-Pyruvoyltetrahydropterin. 7,8-Dihydroneopterin 3'-triphosphate <=> 6-Pyruvoyltetrahydropterin + Triphosphate (R04286, EC 4.2.3.12). Catalysed by 6-pyruvoyltetrahydropterin/6-carboxytetrahydropterin synthase: lpl2777.
* 4-Methyl-5-(2-phosphooxyethyl)thiazole + 4-Amino-5-hydroxymethyl-2-methylpyrimidine diphosphate => Thiamin monophosphate. 4-Amino-5-hydroxymethyl-2-methylpyrimidine diphosphate + 4-Methyl-5-(2-phosphooxyethyl)thiazole <=> Diphosphate + Thiamin monophosphate (R03223, EC 2.5.1.3). Catalysed by hydroxymethylpyrimidine kinase / phosphomethylpyrimidine kinase / thiamine-phosphate diphosphorylase: thiDE.
* Menaquinone => Menaquinol. Menaquinone + H+ + NADH <=> Menaquinol + NAD+ (R02964, EC 1.6.5.2). Catalysed by NAD(P)H dehydrogenase (quinone): wrbA.
* NAD+ => NADP+. ATP + NAD+ <=> ADP + NADP+ (R00104, EC 2.7.1.23). Catalysed by NAD+ kinase: lpl2738.
* Dihydrofolate <=> Folate. Dihydrofolate + NAD+ <=> Folate + NADH + H+ (R02235, EC 1.5.1.3). Catalysed by dihydrofolate reductase: folA.
* Folate => Tetrahydrofolate. Tetrahydrofolate + 2 NAD+ <=> Folate + 2 NADH + 2 H+ (R00937, EC 1.5.1.3). Catalysed by dihydrofolate reductase: folA.
* Tetrahydrofolate <=> THF-L-glutamate. ATP + Tetrahydrofolate + L-Glutamate <=> ADP + Orthophosphate + THF-L-glutamate (R00942, EC 6.3.2.17). Catalysed by dihydrofolate synthase / folylpolyglutamate synthase: folC.
* Folate => Tetrahydrofolate. Tetrahydrofolate + 2 NADP+ <=> Folate + 2 NADPH + 2 H+ (R00940, EC 1.5.1.3). Catalysed by dihydrofolate reductase: folA.
* Dihydrofolate <=> Folate. Dihydrofolate + NADP+ <=> Folate + NADPH + H+ (R02236, EC 1.5.1.3). Catalysed by dihydrofolate reductase: folA.
* 4-Amino-5-hydroxymethyl-2-methylpyrimidine => 4-Amino-2-methyl-5-(phosphooxymethyl)pyrimidine. ATP + 4-Amino-5-hydroxymethyl-2-methylpyrimidine <=> ADP + 4-Amino-2-methyl-5-(phosphooxymethyl)pyrimidine (R03471, EC 2.7.1.49). Catalysed by hydroxymethylpyrimidine kinase / phosphomethylpyrimidine kinase / thiamine-phosphate diphosphorylase: thiDE.
* Enzyme N6-(dihydrolipoyl)lysine <=> Enzyme N6-(lipoyl)lysine. Enzyme N6-(dihydrolipoyl)lysine + NAD+ <=> Enzyme N6-(lipoyl)lysine + NADH + H+ (R07618, EC 1.8.1.4). Catalysed by dihydrolipoyl dehydrogenase: lpd (lpl1524).
* L-Methionine => S-Adenosyl-L-methionine. Orthophosphate + Diphosphate + S-Adenosyl-L-methionine <=> ATP + L-Methionine + H2O (R00177, EC 2.5.1.6). Catalysed by S-adenosylmethionine synthetase: metK (lpl1999).
* Nicotinamide => Nicotinate. Nicotinamide + H2O <=> Nicotinate + Ammonia (R01268, EC 3.5.1.19). Catalysed by nicotinamidase/pyrazinamidase: pncA (lpl0323).
* Nicotinate => Nicotinate D-ribonucleotide. Nicotinate D-ribonucleotide + Diphosphate + ADP + Orthophosphate <=> Nicotinate + 5-Phospho-alpha-D-ribose 1-diphosphate + ATP + H2O + H+ (R01724, EC 6.3.4.21). Catalysed by nicotinate phosphoribosyltransferase: pncB (lpl0322).
* Biopterin => Tetrahydrobiopterin. Tetrahydrobiopterin + 2 NADP+ <=> Biopterin + 2 NADPH + 2 H+ (R01812, EC 1.5.1.33). Catalysed by pteridine reductase: lpl2775.
* 3-(4-Hydroxyphenyl)pyruvate => Homogentisate. 3-(4-Hydroxyphenyl)pyruvate + Oxygen <=> Homogentisate + CO2 (R02521, EC 1.13.11.27). Catalysed by 4-hydroxyphenylpyruvate dioxygenase: lly (lpl2204).
* L-Cysteine => [Enzyme]-S-sulfanylcysteine. [Enzyme]-cysteine + L-Cysteine <=> [Enzyme]-S-sulfanylcysteine + L-Alanine (R07460, EC 2.8.1.7). Catalysed by cysteine desulfurase: IscS (lpl1710).
* Biopterin => 7,8-Dihydrobiopterin. 7,8-Dihydrobiopterin + NADP+ <=> Biopterin + NADPH + H+ (R12644, EC 1.5.1.33). Catalysed by pteridine reductase: lpl2775.
* 7,8-Dihydrobiopterin => Tetrahydrobiopterin. Tetrahydrobiopterin + NADP+ <=> 7,8-Dihydrobiopterin + NADPH + H+ (R11765, EC 1.5.1.3, 1.5.1.33). Catalysed by dihydrofolate reductase: folA; pteridine reductase: lpl2775.
* THF-polyglutamate <=> THF-polyglutamate. ATP + THF-polyglutamate(n) + L-Glutamate <=> ADP + Orthophosphate + THF-polyglutamate(n+1) (R04241, EC 6.3.2.17). Catalysed by dihydrofolate synthase / folylpolyglutamate synthase: folC.

## Modules complete in this genome
* Tetrahydrofolate biosynthesis, GTP => THF (M00126)
* Adenine ribonucleotide biosynthesis, IMP => ADP,ATP (M00049)
* Pyrimidine ribonucleotide biosynthesis, UMP => UDP/UTP,CDP/CTP (M00052)
* NAD biosynthesis, aspartate => quinolinate => NAD (M00115)
* Glutathione biosynthesis, glutamate => glutathione (M00118)
* Coenzyme A biosynthesis, pantothenate => CoA (M00120)
* Heme biosynthesis, plants and bacteria, glutamate => heme (M00121)
* Biotin biosynthesis, pimeloyl-ACP/CoA => biotin (M00123)
* Pimeloyl-ACP biosynthesis, BioC-BioH pathway, malonyl-ACP => pimeloyl-ACP (M00572)
* Lipoic acid biosynthesis, plants and bacteria, octanoyl-ACP => dihydrolipoyl-E2/H (M00881)
